shikimate degradation I in an organism or community that the file does not name
Subsystem of bin1 (pavan-kumar-s/community_modelling), a genome-scale metabolic model of an organism or community that the file does not name. It holds 4 reactions and 4 genes.

reaction | equation | compartment | EC | gene rule | PMID
Quinate:pyrroloquinoline-quinone 3-oxidoreductase | Quinate + Pyrroloquinoline-quinone => 5-Dehydroquinate + PQQH2 | cytosol | 1.1.5.8 | NODE_1_861852_859549 or NODE_1_1416632_1414371 or NODE_5_306712_304325 | -
Shikimate:pyrroloquinoline-quinone 3-oxidoreductase | Pyrroloquinoline-quinone + Shikimate => 3-Dehydroshikimate + PQQH2 | cytosol | 1.1.5.8 | NODE_1_861852_859549 or NODE_1_1416632_1414371 or NODE_5_306712_304325 | -
3-Dehydroshikimate hydro-lyase | 3-Dehydroshikimate => H2O + Protocatechuate | cytosol | 4.2.1.118 | NODE_1_1492240_1490402 | -
quinate:quinone 3-oxidoreductase | Quinate + C15602 => 5-Dehydroquinate + Reduced quinone | cytosol | 1.1.5.8 | NODE_1_861852_859549 or NODE_1_1416632_1414371 or NODE_5_306712_304325 | -

Genes: NODE_1_1492240_1490402, NODE_1_861852_859549, NODE_1_1416632_1414371, NODE_5_306712_304325